A KEGG organism pathway
Organism: Staphylococcus aureus subsp. aureus MRSA252 (MRSA) (Prokaryotes > Bacteria > Bacilli > Staphylococcus)
Projected from a reference pathway through KEGG orthologs, so not all of it need apply to this organism.

## Reaction sequence 1
Step 1: 5-(2-Hydroxyethyl)-4-methylthiazole => 4-Methyl-5-(2-phosphooxyethyl)thiazole. ATP + 5-(2-Hydroxyethyl)-4-methylthiazole <=> ADP + 4-Methyl-5-(2-phosphooxyethyl)thiazole (R04448, EC 2.7.1.50). Catalysed by hydroxyethylthiazole kinase: thiM (SAR2181).
Step 2: New starting compound: 4-Amino-5-hydroxymethyl-2-methylpyrimidine => 4-Amino-2-methyl-5-(phosphooxymethyl)pyrimidine. ATP + 4-Amino-5-hydroxymethyl-2-methylpyrimidine <=> ADP + 4-Amino-2-methyl-5-(phosphooxymethyl)pyrimidine (R03471, EC 2.7.1.49). Catalysed by hydroxymethylpyrimidine/phosphomethylpyrimidine kinase: thiD (SAR2182).
Step 3: 4-Amino-2-methyl-5-(phosphooxymethyl)pyrimidine => 4-Amino-5-hydroxymethyl-2-methylpyrimidine diphosphate. ATP + 4-Amino-2-methyl-5-(phosphooxymethyl)pyrimidine <=> ADP + 4-Amino-5-hydroxymethyl-2-methylpyrimidine diphosphate (R04509, EC 2.7.4.7). Catalysed by hydroxymethylpyrimidine/phosphomethylpyrimidine kinase: thiD.
Step 4: 4-Amino-5-hydroxymethyl-2-methylpyrimidine diphosphate + 4-Methyl-5-(2-phosphooxyethyl)thiazole => Thiamin monophosphate. 4-Amino-5-hydroxymethyl-2-methylpyrimidine diphosphate + 4-Methyl-5-(2-phosphooxyethyl)thiazole <=> Diphosphate + Thiamin monophosphate (R03223, EC 2.5.1.3). Catalysed by thiamine-phosphate pyrophosphorylase: thiE (SAR2180).

## Further reactions
Adenylyl-[sulfur-carrier protein] => Thiocarboxy-[sulfur-carrier protein]. [Enzyme]-S-sulfanylcysteine + Adenylyl-[sulfur-carrier protein] + Reduced acceptor <=> AMP + Thiocarboxy-[sulfur-carrier protein] + [Enzyme]-cysteine + Acceptor (R07461, EC 2.8.1.4). Catalysed by tRNA uracil 4-sulfurtransferase: thiI (SAR1793).
4-Amino-5-hydroxymethyl-2-methylpyrimidine diphosphate + 2-(2-Carboxy-4-methylthiazol-5-yl)ethyl phosphate => Thiamin monophosphate. 4-Amino-5-hydroxymethyl-2-methylpyrimidine diphosphate + 2-(2-Carboxy-4-methylthiazol-5-yl)ethyl phosphate <=> Thiamin monophosphate + Diphosphate + CO2 (R10712, EC 2.5.1.3). Catalysed by thiamine-phosphate pyrophosphorylase: thiE.
Thiamin monophosphate => Thiamine. Thiamin monophosphate + H2O <=> Thiamine + Orthophosphate (R02135, EC 3.1.3.100). Catalysed by ribosome biogenesis GTPase / thiamine phosphate phosphatase: SAR1197.
Thiamine => Thiamin diphosphate. ATP + Thiamine <=> AMP + Thiamin diphosphate (R00619, EC 2.7.6.2). Catalysed by thiamine pyrophosphokinase: SAR1199.
Thiamin diphosphate => Thiamin monophosphate. Thiamin diphosphate + H2O <=> Thiamin monophosphate + Orthophosphate (R00615, EC 3.6.1.-). Catalysed by ribosome biogenesis GTPase / thiamine phosphate phosphatase: SAR1197.
Thiamin diphosphate => Thiamin triphosphate. Thiamin diphosphate + ADP <=> Thiamin triphosphate + AMP (R11319, EC 2.7.4.3). Catalysed by adenylate kinase: adk (SAR2314).
Thiamine => 4-Amino-5-hydroxymethyl-2-methylpyrimidine + 5-(2-Hydroxyethyl)-4-methylthiazole. Thiamine + H2O <=> 4-Amino-5-hydroxymethyl-2-methylpyrimidine + 5-(2-Hydroxyethyl)-4-methylthiazole + H+ (R02133, EC 3.5.99.2). Catalysed by thiaminase (transcriptional activator TenA): tenA (SAR2183).
4-Amino-5-aminomethyl-2-methylpyrimidine => 4-Amino-5-hydroxymethyl-2-methylpyrimidine. 4-Amino-5-aminomethyl-2-methylpyrimidine + H2O <=> 4-Amino-5-hydroxymethyl-2-methylpyrimidine + Ammonia (R09993, EC 3.5.99.2). Catalysed by thiaminase (transcriptional activator TenA): tenA.
[Enzyme]-cysteine + L-Cysteine => [Enzyme]-S-sulfanylcysteine. [Enzyme]-cysteine + L-Cysteine <=> [Enzyme]-S-sulfanylcysteine + L-Alanine (R07460, EC 2.8.1.7). Catalysed by cysteine desulfurase: SAR1702, SAR1794.

The pathway described above: Thiamine metabolism - Staphylococcus aureus subsp. aureus MRSA252 (MRSA)
KEGG pathway sar00730
Class: Metabolism > Metabolism of cofactors and vitamins

## Modules complete in this genome
Thiamine salvage pathway, HMP/HET => TMP (M00899)
